One subsystem of HOP62 (SysBioChalmers/EnzymeConstrained_humanModels), a genome-scale metabolic model of Homo sapiens: 32 reactions and 12 genes.

reaction | equation | compartment | EC | gene rule | PMID
HMR_2305 | H+ + malonyl-CoA + oleoyl-CoA → 3-oxo-11-cis-eicosenoyl-CoA + CO2 + CoA | cytosol | 2.3.1.199 | ELOVL5 or ELOVL1 or ELOVL4 or ELOVL6 or ELOVL2 | 10970790
HMR_2307 | 3-oxo-11-cis-eicosenoyl-CoA + H+ + NADPH → 3(S)-hydroxy-11-cis-eicosenoyl-CoA + NADP+ | cytosol | 1.1.1.330 | HSD17B12 | 10970790
HMR_2309 | 3(S)-hydroxy-11-cis-eicosenoyl-CoA → H2O + trans,cis-2,11-eicosadienoyl-CoA | cytosol | 4.2.1.134 | HACD3 or HIGD2A or HACD1 or HACD4 or HACD2 | 10970790
HMR_2311 | H+ + NADPH + trans,cis-2,11-eicosadienoyl-CoA → (11Z)-eicosenoyl-CoA + NADP+ | cytosol | 1.3.1.93 | TECR | 10970790
HMR_2315 | (11Z)-eicosenoyl-CoA + H+ + malonyl-CoA → 3-oxo-13cis-docosenoyl-CoA + CO2 + CoA | cytosol | 2.3.1.199 | ELOVL5 or ELOVL1 or ELOVL4 or ELOVL6 or ELOVL2 | 10970790
HMR_2317 | 3-oxo-13cis-docosenoyl-CoA + H+ + NADPH → 3(S)-hydroxy-13-cis-docosenoyl-CoA + NADP+ | cytosol | 1.1.1.330 | HSD17B12 | 10970790
HMR_2319 | 3(S)-hydroxy-13-cis-docosenoyl-CoA → H2O + trans,cis-2,13-docosadienoyl-CoA | cytosol | 4.2.1.134 | HACD3 or HIGD2A or HACD1 or HACD4 or HACD2 | 10970790
HMR_2321 | H+ + NADPH + trans,cis-2,13-docosadienoyl-CoA → (13Z)-docosenoyl-CoA + NADP+ | cytosol | 1.3.1.93 | TECR | 10970790
HMR_2324 | (13Z)-docosenoyl-CoA + H+ + malonyl-CoA → 3-oxo-cis-15-tetracosaenoyl-CoA + CO2 + CoA | cytosol | 2.3.1.199 | ELOVL5 or ELOVL1 or ELOVL4 or ELOVL6 or ELOVL2 | 10970790
HMR_2326 | 3-oxo-cis-15-tetracosaenoyl-CoA + H+ + NADPH → 3(S)-hydroxy-cis-15-tetracosaenoyl-CoA + NADP+ | cytosol | 1.1.1.330 | HSD17B12 | 10970790
HMR_2328 | 3(S)-hydroxy-cis-15-tetracosaenoyl-CoA → H2O + trans,cis-2,15-tetracosadienoyl-CoA | cytosol | 4.2.1.134 | HACD3 or HIGD2A or HACD1 or HACD4 or HACD2 | 10970790
HMR_2330 | H+ + NADPH + trans,cis-2,15-tetracosadienoyl-CoA → (15Z)-tetracosenoyl-CoA + NADP+ | cytosol | 1.3.1.93 | TECR | 10970790
Very-Long-Chain 3-Oxoacyl Coenzyme A Synthase | (15Z)-tetracosenoyl-CoA + H+ + malonyl-CoA → 3-oxo-hexacosenoyl-CoA + CO2 + CoA | cytosol | 2.3.1.199 | ELOVL5 or ELOVL1 or ELOVL4 or ELOVL6 or ELOVL2 | 10970790
Very-Long-Chain 3-Oxoacyl Coenzyme A Reductase | 3-oxo-hexacosenoyl-CoA + H+ + NADPH → 3(S)-hydroxy-hexacosenoyl-CoA + NADP+ | cytosol | 1.1.1.330 | HSD17B12 | 10970790
Very-Long-Chain (3R)-3-Hydroxyacyl Coenzyme A Dehydratase | 3(S)-hydroxy-hexacosenoyl-CoA → H2O + trans,cis-2,17-hexacosadienoyl-CoA | cytosol | 4.2.1.134 | HACD3 or HIGD2A or HACD1 or HACD4 or HACD2 | 10970790
Very-Long-Chain Enoyl Coenzyme A Reductase | H+ + NADPH + trans,cis-2,17-hexacosadienoyl-CoA → hexacosenoyl-CoA + NADP+ | cytosol | 1.3.1.93 | TECR | 10970790
Very-Long-Chain 3-Oxoacyl Coenzyme A Synthase | cis-vaccenoyl-CoA + H+ + malonyl-CoA → 3-oxo-13-cis-eicosenoyl-CoA + CO2 + CoA | cytosol | 2.3.1.199 | ELOVL5 or ELOVL1 or ELOVL4 or ELOVL6 or ELOVL2 | 10970790
Very-Long-Chain 3-Oxoacyl Coenzyme A Reductase | 3-oxo-13-cis-eicosenoyl-CoA + H+ + NADPH → 3(S)-hydroxy-13-cis-eicosenoyl-CoA + NADP+ | cytosol | 1.1.1.330 | HSD17B12 | 10970790
Very-Long-Chain (3R)-3-Hydroxyacyl Coenzyme A Dehydratase | 3(S)-hydroxy-13-cis-eicosenoyl-CoA → H2O + trans,cis-2,13-eicosadienoyl-CoA | cytosol | 4.2.1.134 | HACD3 or HIGD2A or HACD1 or HACD4 or HACD2 | 10970790
Very-Long-Chain Enoyl Coenzyme A Reductase | H+ + NADPH + trans,cis-2,13-eicosadienoyl-CoA → (13Z)-eicosenoyl-CoA + NADP+ | cytosol | 1.3.1.93 | TECR | 10970790
Very-Long-Chain 3-Oxoacyl Coenzyme A Synthase | (7Z)-octadecenoyl-CoA + H+ + malonyl-CoA → 3-oxo-9-cis-eicosenoyl-CoA + CO2 + CoA | cytosol | 2.3.1.199 | ELOVL5 or ELOVL1 or ELOVL4 or ELOVL6 or ELOVL2 | 10970790
Very-Long-Chain 3-Oxoacyl Coenzyme A Reductase | 3-oxo-9-cis-eicosenoyl-CoA + H+ + NADPH → 3(S)-hydroxy-9-cis-eicosenoyl-CoA + NADP+ | cytosol | 1.1.1.330 | HSD17B12 | 10970790
Very-Long-Chain (3R)-3-Hydroxyacyl Coenzyme A Dehydratase | 3(S)-hydroxy-9-cis-eicosenoyl-CoA → H2O + trans,cis-2,9-eicosadienoyl-CoA | cytosol | 4.2.1.134 | HACD3 or HIGD2A or HACD1 or HACD4 or HACD2 | 10970790
Very-Long-Chain Enoyl Coenzyme A Reductase | H+ + NADPH + trans,cis-2,9-eicosadienoyl-CoA → 9-eicosenoyl-CoA + NADP+ | cytosol | 1.3.1.93 | TECR | 10970790
Very-Long-Chain 3-Oxoacyl Coenzyme A Synthase | 9-eicosenoyl-CoA + H+ + malonyl-CoA → 3-oxo-11cis-docosenoyl-CoA + CO2 + CoA | cytosol | 2.3.1.199 | ELOVL5 or ELOVL1 or ELOVL4 or ELOVL6 or ELOVL2 | 10970790
Very-Long-Chain 3-Oxoacyl Coenzyme A Reductase | 3-oxo-11cis-docosenoyl-CoA + H+ + NADPH → 3(S)-hydroxy-11-cis-docosenoyl-CoA + NADP+ | cytosol | 1.1.1.330 | HSD17B12 | 10970790
Very-Long-Chain (3R)-3-Hydroxyacyl Coenzyme A Dehydratase | 3(S)-hydroxy-11-cis-docosenoyl-CoA → H2O + trans,cis-2,11-docosadienoyl-CoA | cytosol | 4.2.1.134 | HACD3 or HIGD2A or HACD1 or HACD4 or HACD2 | 10970790
Very-Long-Chain Enoyl Coenzyme A Reductase | H+ + NADPH + trans,cis-2,11-docosadienoyl-CoA → (11Z)-docosenoyl-CoA + NADP+ | cytosol | 1.3.1.93 | TECR | 10970790
Very-Long-Chain 3-Oxoacyl Coenzyme A Synthase | (6Z,9Z)-octadecadienoyl-CoA + H+ + malonyl-CoA → 3-oxo-eicosadienoyl-CoA + CO2 + CoA | cytosol | 2.3.1.199 | ELOVL5 or ELOVL1 or ELOVL4 or ELOVL6 or ELOVL2 | 10970790
Very-Long-Chain 3-Oxoacyl Coenzyme A Reductase | 3-oxo-eicosadienoyl-CoA + H+ + NADPH → 3(S)-hydroxy-3-oxo-eicosadienoyl-CoA + NADP+ | cytosol | 1.1.1.330 | HSD17B12 | 10970790
Very-Long-Chain (3R)-3-Hydroxyacyl Coenzyme A Dehydratase | 3(S)-hydroxy-3-oxo-eicosadienoyl-CoA → H2O + trans,cis-2,8,11-eicosatrienoyl-CoA | cytosol | 4.2.1.134 | HACD3 or HIGD2A or HACD1 or HACD4 or HACD2 | 10970790
Very-Long-Chain Enoyl Coenzyme A Reductase | H+ + NADPH + trans,cis-2,8,11-eicosatrienoyl-CoA → (8Z,11Z)-eicosadienoyl-CoA + NADP+ | cytosol | 1.3.1.93 | TECR | 10970790

Genes: ELOVL5, ELOVL1, ELOVL4, ELOVL6, ELOVL2, HSD17B12, HACD3, HIGD2A, HACD1, HACD4, HACD2, TECR

Subsystem: Fatty acid biosynthesis (unsaturated)